Inositol phosphate metabolism in Clostridium botulinum A2 str Kyoto
Subsystem of AGORA2 Clostridium botulinum A2 str Kyoto, a genome-scale metabolic model of Clostridium botulinum A2 str Kyoto, version 2.01. It holds 4 reactions and 5 genes.

reaction | equation | compartment | EC | gene rule | PMID
DKDID2: D-2,3-Dikety 4-deoxy-epi-inisitol dehydratase | D-2,3-Diketo 4-deoxy-epi-inositol + H2O => 5-Deoxy glucuronic acid + H+ | cytosol | 3.7.1.22 | CLM_RS05120 | -
INS2D: inositol 2 dehydrogenase | myo-inositol + NAD+ => 2-Inosose + H+ + NADH | cytosol | 1.1.1.18 | CLM_RS16595 | -
MINOHPPH: myo-Inositol-hexakisphosphate 6-phosphohydrolase | H2O + myo-inositol hexakisphosphate(12-) <=> myo-inositol 1,3,4,5,6-pentakisphosphate(10-) + phosphate | cytosol | - | CLM_RS05825 or CLM_RS14740 | -
PMIPPT: ATP:1-phosphatidyl-1D-myo-inositol-4-phosphate 5-phosphotransferase | ATP + 1-phosphatidyl-1D-myo-inositol 4-phosphate(3-) <=> ADP + H+ + phosphatidylinositol 4,5-bisphosphate | cytosol | - | WP_012703881.1 | -

Genes: CLM_RS05120, CLM_RS16595, CLM_RS05825, CLM_RS14740, WP_012703881.1